# Folate biosynthesis - Lactococcus lactis AI06
KEGG pathway llj00790
Organism: Lactococcus lactis AI06 (Prokaryotes > Bacteria > Bacilli > Lactococcus)
The steps and any description are KEGG's general ones. This genome's genes are matched to them by orthology.
Class: Metabolism > Metabolism of cofactors and vitamins

Tetrahydrofolate biosynthesis, GTP => THF (module M00126, complete in this genome)
1. GTP => Formamidopyrimidine nucleoside triphosphate. GTP + H2O <=> Formamidopyrimidine nucleoside triphosphate (R00428, EC 3.5.4.16). Catalysed by GTP cyclohydrolase IA: folKE (LG36_1227).
2. Formamidopyrimidine nucleoside triphosphate => 2,5-Diaminopyrimidine nucleoside triphosphate. Formamidopyrimidine nucleoside triphosphate + H2O <=> 2,5-Diaminopyrimidine nucleoside triphosphate + Formate (R05046, EC 3.5.4.16). Catalysed by GTP cyclohydrolase IA: folKE.
3. 2,5-Diaminopyrimidine nucleoside triphosphate <=> 2,5-Diamino-6-(5'-triphosphoryl-3',4'-trihydroxy-2'-oxopentyl)-amino-4-oxopyrimidine (R05048, EC 3.5.4.16). Catalysed by GTP cyclohydrolase IA: folKE.
4. 2,5-Diamino-6-(5'-triphosphoryl-3',4'-trihydroxy-2'-oxopentyl)-amino-4-oxopyrimidine => 7,8-Dihydroneopterin 3'-triphosphate. 7,8-Dihydroneopterin 3'-triphosphate + H2O <=> 2,5-Diamino-6-(5'-triphosphoryl-3',4'-trihydroxy-2'-oxopentyl)-amino-4-oxopyrimidine (R04639, EC 3.5.4.16). Catalysed by GTP cyclohydrolase IA: folKE.
5. 7,8-Dihydroneopterin 3'-triphosphate => Dihydroneopterin phosphate. 7,8-Dihydroneopterin 3'-triphosphate + H2O <=> Dihydroneopterin phosphate + Diphosphate (R04638, EC 3.6.1.67). Catalysed by dihydroneopterin triphosphate pyrophosphohydrolase: folQ (LG36_1225).
6. Dihydroneopterin phosphate => 7,8-Dihydroneopterin. Reaction R04621. No gene is listed for this step.
7. 7,8-Dihydroneopterin => 6-(Hydroxymethyl)-7,8-dihydropterin. 7,8-Dihydroneopterin <=> Glycolaldehyde + 6-(Hydroxymethyl)-7,8-dihydropterin (R03504, EC 4.1.2.25). Catalysed by 7,8-dihydroneopterin aldolase/epimerase/oxygenase: folB (LG36_1228).
8. 6-(Hydroxymethyl)-7,8-dihydropterin => 6-Hydroxymethyl-7,8-dihydropterin diphosphate. ATP + 6-(Hydroxymethyl)-7,8-dihydropterin <=> AMP + 6-Hydroxymethyl-7,8-dihydropterin diphosphate (R03503, EC 2.7.6.3). Catalysed by 2-amino-4-hydroxy-6-hydroxymethyldihydropteridine diphosphokinase: folKE.
9. From the product of step 7: 6-(Hydroxymethyl)-7,8-dihydropterin => Dihydropteroate. 6-(Hydroxymethyl)-7,8-dihydropterin + 4-Aminobenzoate <=> Dihydropteroate + H2O (R03066, EC 2.5.1.15). Catalysed by dihydropteroate synthase: folP (LG36_1226).
10. From the product of step 8: 6-Hydroxymethyl-7,8-dihydropterin diphosphate => Dihydropteroate. 6-Hydroxymethyl-7,8-dihydropterin diphosphate + 4-Aminobenzoate <=> Diphosphate + Dihydropteroate (R03067, EC 2.5.1.15). Catalysed by dihydropteroate synthase: folP.
11. Dihydropteroate => Dihydrofolate. ATP + Dihydropteroate + L-Glutamate <=> ADP + Orthophosphate + Dihydrofolate (R02237, EC 6.3.2.12, 6.3.2.17). Catalysed by dihydrofolate synthase / folylpolyglutamate synthase: folC (LG36_1224).
12. Dihydrofolate <=> Tetrahydrofolate. Tetrahydrofolate + NAD+ <=> Dihydrofolate + NADH + H+ (R00936, EC 1.5.1.3). Catalysed by dihydrofolate reductase: dfrA (LG36_1232). Alternatively: Tetrahydrofolate + NADP+ <=> Dihydrofolate + NADPH + H+ (R00939, EC 1.5.1.3). Catalysed by dihydrofolate reductase: dfrA.

Further reactions
  GTP => 2,5-Diamino-6-(5-phospho-D-ribosylamino)pyrimidin-4(3H)-one. GTP + 4 H2O <=> Formate + 2,5-Diamino-6-(5-phospho-D-ribosylamino)pyrimidin-4(3H)-one + 2 Orthophosphate (R00425, EC 3.5.4.25). Catalysed by 3,4-dihydroxy 2-butanone 4-phosphate synthase / GTP cyclohydrolase II: ribA (LG36_1331).
  7,8-Dihydroneopterin => 7,8-Dihydroxanthopterin. 7,8-Dihydroneopterin + Oxygen <=> 7,8-Dihydroxanthopterin + Formate + Glycolaldehyde (R11037, EC 1.13.11.81). Catalysed by 7,8-dihydroneopterin aldolase/epimerase/oxygenase: folB.
  7,8-Dihydroneopterin <=> 7,8-Dihydromonapterin (R11073, EC 5.1.99.8). Catalysed by 7,8-dihydroneopterin aldolase/epimerase/oxygenase: folB.
  Dihydrofolate <=> Folate. Dihydrofolate + NAD+ <=> Folate + NADH + H+ (R02235, EC 1.5.1.3). Catalysed by dihydrofolate reductase: dfrA.
  Folate => Tetrahydrofolate. Tetrahydrofolate + 2 NAD+ <=> Folate + 2 NADH + 2 H+ (R00937, EC 1.5.1.3). Catalysed by dihydrofolate reductase: dfrA.
  Tetrahydrofolate <=> THF-L-glutamate. ATP + Tetrahydrofolate + L-Glutamate <=> ADP + Orthophosphate + THF-L-glutamate (R00942, EC 6.3.2.17). Catalysed by dihydrofolate synthase / folylpolyglutamate synthase: folC.
  Folate => Tetrahydrofolate. Tetrahydrofolate + 2 NADP+ <=> Folate + 2 NADPH + 2 H+ (R00940, EC 1.5.1.3). Catalysed by dihydrofolate reductase: dfrA.
  Dihydrofolate <=> Folate. Dihydrofolate + NADP+ <=> Folate + NADPH + H+ (R02236, EC 1.5.1.3). Catalysed by dihydrofolate reductase: dfrA.
  7,8-Dihydrobiopterin => Tetrahydrobiopterin. Tetrahydrobiopterin + NADP+ <=> 7,8-Dihydrobiopterin + NADPH + H+ (R11765, EC 1.5.1.3). Catalysed by dihydrofolate reductase: dfrA.
  Chorismate => 4-Amino-4-deoxychorismate. Chorismate + L-Glutamine <=> 4-Amino-4-deoxychorismate + L-Glutamate (R01716, EC 2.6.1.85). Catalysed by para-aminobenzoate synthetase component II: pabA (LG36_1071); para-aminobenzoate synthetase / 4-amino-4-deoxychorismate lyase: pabB (LG36_1072).
  4-Amino-4-deoxychorismate => 4-Aminobenzoate. 4-Amino-4-deoxychorismate <=> 4-Aminobenzoate + Pyruvate (R05553, EC 4.1.3.38). Catalysed by para-aminobenzoate synthetase / 4-amino-4-deoxychorismate lyase: pabB.
  THF-polyglutamate <=> THF-polyglutamate. ATP + THF-polyglutamate(n) + L-Glutamate <=> ADP + Orthophosphate + THF-polyglutamate(n+1) (R04241, EC 6.3.2.17). Catalysed by dihydrofolate synthase / folylpolyglutamate synthase: folC.

Modules complete in this genome
  Tetrahydrofolate biosynthesis, GTP => THF (M00126)
